796 (emmaatlls/git_repository_emma): Glycerophospholipid metabolism
Organism: an organism or community that the file does not name
109 reactions and 21 genes.
The model file names no subsystems; reactions are grouped by the subsystem or pathway that their identifiers have in BiGG, VMH, KEGG or MetaCyc, so a group may be only a fragment of its pathway.

1. 2-acyl-glycerophospho-ethanolamine acyltransferase (n-C12:0)
   2-Acyl-sn-glycero-3-phosphoethanolamine (n-C12:0) + ATP + Dodecanoate (n-C12:0) → AMP + Phosphatidylethanolamine (didodecanoyl, n-C12:0) + Diphosphate  (cytosol)
   Genes: CPMLCC_01233 or CPMLCC_02003

2. 2-acyl-glycerophospho-ethanolamine acyltransferase (n-C14:1)
   2-Acyl-sn-glycero-3-phosphoethanolamine (n-C14:1) + ATP + Tetradecenoate (n-C14:1) → AMP + Phosphatidylethanolamine (ditetradec-7-enoyl, n-C14:1) + Diphosphate  (cytosol)
   Genes: CPMLCC_01233 or CPMLCC_02003

3. 2-acyl-glycerophospho-ethanolamine acyltransferase (n-C18:0), EC 2.3.1.40
   2-Acyl-sn-glycero-3-phosphoethanolamine (n-C18:0) + ATP + Octadecanoate (n-C18:0) → AMP + Phosphatidylethanolamine (dioctadecanoyl, n-C18:0) + Diphosphate  (cytosol)
   Genes: CPMLCC_01233 or CPMLCC_02003

4. 2-acyl-glycerophospho-glycerol acyltransferase (n-C12:0)
   2-Acyl-sn-glycero-3-phosphoglycerol (n-C12:0) + ATP + Dodecanoate (n-C12:0) → AMP + Phosphatidylglycerol (didodecanoyl, n-C12:0) + Diphosphate  (cytosol)
   Genes: CPMLCC_01233 or CPMLCC_02003

5. 2-acyl-glycerophospho-glycerol acyltransferase (n-C14:1)
   2-Acyl-sn-glycero-3-phosphoglycerol (n-C14:1) + ATP + Tetradecenoate (n-C14:1) → AMP + Phosphatidylglycerol (ditetradec-7-enoyl, n-C14:1) + Diphosphate  (cytosol)
   Genes: CPMLCC_01233 or CPMLCC_02003

6. 2-acyl-glycerophospho-glycerol acyltransferase (n-C18:0)
   2-Acyl-sn-glycero-3-phosphoglycerol (n-C18:0) + ATP + Octadecanoate (n-C18:0) → AMP + Phosphatidylglycerol (dioctadecanoyl, n-C18:0) + Diphosphate  (cytosol)
   Genes: CPMLCC_01233 or CPMLCC_02003

7. Acyl-(acyl carrier protein):phosphate acyltransferase (C14:0)
   H+ + Myristoyl-ACP (n-C14:0ACP) + Phosphate → Acyl carrier protein + Tetradecanoyl-phosphate (n-C14:0)  (cytosol)
   Genes: CPMLCC_00710 or (CPMLCC_00710 and CPMLCC_00894)

8. Acylphosphatase (C14:0)
   H2O + Tetradecanoyl-phosphate (n-C14:0) → 2 H+ + Phosphate + Tetradecanoate (n-C14:0)  (cytosol)

9. 2-acyl-glycerophospho-ethanolamine acyltransferase (n-C14:0)
   2-Acyl-sn-glycero-3-phosphoethanolamine (n-C14:0) + ATP + Tetradecanoate (n-C14:0) → AMP + Phosphatidylethanolamine (ditetradecanoyl, n-C14:0) + Diphosphate  (cytosol)
   Genes: CPMLCC_01233 or CPMLCC_02003

10. 2-acyl-glycerophospho-glycerol acyltransferase (n-C14:0)
   2-Acyl-sn-glycero-3-phosphoglycerol (n-C14:0) + ATP + Tetradecanoate (n-C14:0) → AMP + Phosphatidylglycerol (ditetradecanoyl, n-C14:0) + Diphosphate  (cytosol)
   Genes: CPMLCC_01233 or CPMLCC_02003

11. Acyl-(acyl carrier protein):phosphate acyltransferase (C16:0)
   H+ + Palmitoyl-ACP (n-C16:0ACP) + Phosphate → Acyl carrier protein + Hexadecanoyl-phosphate (n-C16:0)  (cytosol)
   Genes: CPMLCC_00710 or (CPMLCC_00710 and CPMLCC_00894)

12. Acyl-phosphate:glycerol-3-phosphate acyltransferase (C16:0)
   Glycerol 3-phosphate + Hexadecanoyl-phosphate (n-C16:0) → 1-hexadecanoyl-sn-glycerol 3-phosphate + H+ + Phosphate  (cytosol)
   Genes: CPMLCC_01826

13. 1-hexadecanoyl-sn-glycerol 3-phosphate O-acyltransferase (n-C16:0), EC 2.3.1.51
   1-hexadecanoyl-sn-glycerol 3-phosphate + Palmitoyl-ACP (n-C16:0ACP) → Acyl carrier protein + 1,2-dihexadecanoyl-sn-glycerol 3-phosphate  (cytosol)
   Genes: CPMLCC_01924

14. CDP-diacylglycerol synthetase (n-C16:0), EC 2.7.7.41
   CTP + H+ + 1,2-dihexadecanoyl-sn-glycerol 3-phosphate → CDP-1,2-dihexadecanoylglycerol + Diphosphate  (cytosol)
   Genes: CPMLCC_01328

15. Phosphatidylglycerol synthase (n-C16:0), EC 2.7.8.5
   CDP-1,2-dihexadecanoylglycerol + Glycerol 3-phosphate → CMP + H+ + Phosphatidylglycerophosphate (dihexadecanoyl, n-C16:0)  (cytosol)
   Genes: CPMLCC_04558

16. Phosphatidylglycerol phosphate phosphatase (n-C16:0), EC 3.1.3.27
   H2O + Phosphatidylglycerophosphate (dihexadecanoyl, n-C16:0) → Phosphatidylglycerol (dihexadecanoyl, n-C16:0) + Phosphate  (cytosol)
   Genes: CPMLCC_04436

17. Phosphatidylserine syntase (n-C16:0), EC 2.7.8.8
   CDP-1,2-dihexadecanoylglycerol + L-Serine → CMP + H+ + Phosphatidylserine (dihexadecanoyl, n-C16:0)  (cytosol)

18. Phosphatidylserine decarboxylase (n-C16:0), EC 4.1.1.65
   H+ + Phosphatidylserine (dihexadecanoyl, n-C16:0) → CO2 + Phosphatidylethanolamine (dihexadecanoyl, n-C16:0)  (cytosol)
   Genes: CPMLCC_02026

19. Phosphatidate phosphatase (n-C16:0), EC 3.1.3.4
   H2O + 1,2-dihexadecanoyl-sn-glycerol 3-phosphate → 1,2-Diacyl-sn-glycerol (dihexadecanoyl, n-C16:0) + Phosphate  (cytosol)
   Genes: CPMLCC_04436

20. Diacylglycerol kinase (n-C16:0), EC 2.7.1.107
   1,2-Diacyl-sn-glycerol (dihexadecanoyl, n-C16:0) + ATP → ADP + H+ + 1,2-dihexadecanoyl-sn-glycerol 3-phosphate  (cytosol)

21. Acyl-(acyl carrier protein):phosphate acyltransferase (C18:1)
   H+ + Cis-octadec-11-enoyl-[acyl-carrier protein] (n-C18:1) + Phosphate → Acyl carrier protein + Octadecanoyl-phosphate (n-C18:1)  (cytosol)
   Genes: CPMLCC_00710 or (CPMLCC_00710 and CPMLCC_00894)

22. Acyl-phosphate:glycerol-3-phosphate acyltransferase (C18:1)
   Glycerol 3-phosphate + Octadecanoyl-phosphate (n-C18:1) → 1-octadec-11-enoyl-sn-glycerol 3-phosphate + H+ + Phosphate  (cytosol)
   Genes: CPMLCC_01826

23. 1-octadec-7-enoyl-sn-glycerol 3-phosphate O-acyltransferase (n-C18:1), EC 2.3.1.51
   1-octadec-11-enoyl-sn-glycerol 3-phosphate + Cis-octadec-11-enoyl-[acyl-carrier protein] (n-C18:1) → Acyl carrier protein + 1,2-dioctadec-11-enoyl-sn-glycerol 3-phosphate  (cytosol)
   Genes: CPMLCC_01924

24. CDP-diacylglycerol synthetase (n-C18:1), EC 2.7.7.41
   CTP + H+ + 1,2-dioctadec-11-enoyl-sn-glycerol 3-phosphate → CDP-1,2-dioctadec-11-enoylglycerol + Diphosphate  (cytosol)
   Genes: CPMLCC_01328

25. Phosphatidylglycerol synthase (n-C18:1), EC 2.7.8.5
   CDP-1,2-dioctadec-11-enoylglycerol + Glycerol 3-phosphate → CMP + H+ + Phosphatidylglycerophosphate (dioctadec-11-enoyl, n-C18:1)  (cytosol)
   Genes: CPMLCC_04558

26. Phosphatidylserine syntase (n-C18:1), EC 2.7.8.8
   CDP-1,2-dioctadec-11-enoylglycerol + L-Serine → CMP + H+ + Phosphatidylserine (dioctadec-11-enoyl, n-C18:1)  (cytosol)

27. Phosphatidylserine decarboxylase (n-C18:1), EC 4.1.1.65
   H+ + Phosphatidylserine (dioctadec-11-enoyl, n-C18:1) → CO2 + Phosphatidylethanolamine (dioctadec-11-enoyl, n-C18:1)  (cytosol)
   Genes: CPMLCC_02026

28. Phosphatidate phosphatase (n-C18:1)
   H2O + 1,2-dioctadec-11-enoyl-sn-glycerol 3-phosphate → 1,2-Diacyl-sn-glycerol (dioctadec-11-enoyl, n-C18:1) + Phosphate  (cytosol)
   Genes: CPMLCC_04436

29. Diacylglycerol kinase (n-C18:1)
   1,2-Diacyl-sn-glycerol (dioctadec-11-enoyl, n-C18:1) + ATP → ADP + H+ + 1,2-dioctadec-11-enoyl-sn-glycerol 3-phosphate  (cytosol)

30. Diacylglycerol kinase (n-C12:0)
   1,2-Diacyl-sn-glycerol (didodecanoyl, n-C12:0) + ATP → ADP + H+ + 1,2-didodecanoyl-sn-glycerol 3-phosphate  (cytosol)

31. CDP-diacylglycerol synthetase (n-C12:0), EC 2.7.7.41
   CTP + H+ + 1,2-didodecanoyl-sn-glycerol 3-phosphate → CDP-1,2-didodecanoylglycerol + Diphosphate  (cytosol)
   Genes: CPMLCC_01328

32. Phosphatidylglycerol synthase (n-C12:0), EC 2.7.8.5
   CDP-1,2-didodecanoylglycerol + Glycerol 3-phosphate → CMP + H+ + Phosphatidylglycerophosphate (didodecanoyl, n-C12:0)  (cytosol)
   Genes: CPMLCC_04558

33. Diacylglycerol kinase (n-C14:0)
   1,2-Diacyl-sn-glycerol (ditetradecanoyl, n-C14:0) + ATP → ADP + H+ + 1,2-ditetradecanoyl-sn-glycerol 3-phosphate  (cytosol)

34. CDP-diacylglycerol synthetase (n-C14:0), EC 2.7.7.41
   CTP + H+ + 1,2-ditetradecanoyl-sn-glycerol 3-phosphate → CDP-1,2-ditetradecanoylglycerol + Diphosphate  (cytosol)
   Genes: CPMLCC_01328

35. Phosphatidylglycerol synthase (n-C14:0)
   CDP-1,2-ditetradecanoylglycerol + Glycerol 3-phosphate → CMP + H+ + Phosphatidylglycerophosphate (ditetradecanoyl, n-C14:0)  (cytosol)
   Genes: CPMLCC_04558

36. Diacylglycerol kinase (n-C14:1)
   1,2-Diacyl-sn-glycerol (ditetradec-7-enoyl, n-C14:1) + ATP → ADP + H+ + 1,2-ditetradec-7-enoyl-sn-glycerol 3-phosphate  (cytosol)

37. CDP-diacylglycerol synthetase (n-C14:1), EC 2.7.7.41
   CTP + H+ + 1,2-ditetradec-7-enoyl-sn-glycerol 3-phosphate → CDP-1,2-ditetradec-7-enoylglycerol + Diphosphate  (cytosol)
   Genes: CPMLCC_01328

38. Phosphatidylglycerol synthase (n-C14:1)
   CDP-1,2-ditetradec-7-enoylglycerol + Glycerol 3-phosphate → CMP + H+ + Phosphatidylglycerophosphate (ditetradec-7-enoyl, n-C14:1)  (cytosol)
   Genes: CPMLCC_04558

39. Glycerol 3 phosphate dehydrogenase  NAD, EC 1.1.1.8, 1.1.1.94
   Dihydroxyacetone phosphate + H+ + NADH ⇌ Glycerol 3-phosphate + NAD+  (cytosol)
   Genes: CPMLCC_02586 or CPMLCC_03363

40. Glycerol-3-phosphate acyltransferase (C16:0), EC 2.3.1.15
   Glycerol 3-phosphate + Palmitoyl-ACP (n-C16:0ACP) → 1-hexadecanoyl-sn-glycerol 3-phosphate + Acyl carrier protein  (cytosol)
   Genes: CPMLCC_00894 or CPMLCC_01708

41. Glycerol-3-phosphate acyltransferase (C18:1), EC 2.3.1.15
   Glycerol 3-phosphate + Cis-octadec-11-enoyl-[acyl-carrier protein] (n-C18:1) → 1-octadec-11-enoyl-sn-glycerol 3-phosphate + Acyl carrier protein  (cytosol)
   Genes: CPMLCC_00894 or CPMLCC_01708

42. Phosphatidylglycerol synthase (n-C16:1), EC 2.7.8.5
   CDP-1,2-dihexadec-9-enoylglycerol + Glycerol 3-phosphate → CMP + H+ + Phosphatidylglycerophosphate (dihexadec-9-enoyl, n-C16:1)  (cytosol)
   Genes: CPMLCC_04558

43. Phosphatidylglycerol synthase (n-C18:0), EC 2.7.8.5
   CDP-1,2-dioctadecanoylglycerol + Glycerol 3-phosphate → CMP + H+ + Phosphatidylglycerophosphate (dioctadecanoyl, n-C18:0)  (cytosol)
   Genes: CPMLCC_04558

44. Glycerophosphodiester phosphodiesterase (Glycerophosphocholine), EC 3.1.4.2, 3.1.4.46
   Sn-Glycero-3-phosphocholine + H2O → Choline + Glycerol 3-phosphate + H+  (cytosol)
   Genes: CPMLCC_01857 or CPMLCC_02580 or CPMLCC_02688

45. Lysophospholipase L2 (2-acylglycerophosphotidate, n-C16:0), EC 3.1.1.5
   2-hexadecanoyl-sn-glycerol 3-phosphate + H2O → Glycerol 3-phosphate + 2 H+ + Hexadecanoate (n-C16:0)  (cytosol)
   Genes: CPMLCC_01964

46. 2-acyl-glycerophospho-ethanolamine acyltransferase (n-C16:0), EC 2.3.1.40
   2-Acyl-sn-glycero-3-phosphoethanolamine (n-C16:0) + ATP + Hexadecanoate (n-C16:0) → AMP + Phosphatidylethanolamine (dihexadecanoyl, n-C16:0) + Diphosphate  (cytosol)
   Genes: CPMLCC_01233 or CPMLCC_02003

47. 2-acyl-glycerophospho-glycerol acyltransferase (n-C16:0)
   2-Acyl-sn-glycero-3-phosphoglycerol (n-C16:0) + ATP + Hexadecanoate (n-C16:0) → AMP + Phosphatidylglycerol (dihexadecanoyl, n-C16:0) + Diphosphate  (cytosol)
   Genes: CPMLCC_01233 or CPMLCC_02003

48. Lysophospholipase L2 (2-acylglycerophosphotidate, n-C18:1)
   2-octadec-11-enoyl-sn-glycerol 3-phosphate + H2O → Glycerol 3-phosphate + 2 H+ + Octadecenoate (n-C18:1)  (cytosol)
   Genes: CPMLCC_01964

49. 2-acyl-glycerophospho-ethanolamine acyltransferase (n-C18:1)
   2-Acyl-sn-glycero-3-phosphoethanolamine (n-C18:1) + ATP + Octadecenoate (n-C18:1) → AMP + Phosphatidylethanolamine (dioctadec-11-enoyl, n-C18:1) + Diphosphate  (cytosol)
   Genes: CPMLCC_01233 or CPMLCC_02003

50. 2-acyl-glycerophospho-glycerol acyltransferase (n-C18:1)
   2-Acyl-sn-glycero-3-phosphoglycerol (n-C18:1) + ATP + Octadecenoate (n-C18:1) → AMP + Phosphatidylglycerol (dioctadec-11-enoyl, n-C18:1) + Diphosphate  (cytosol)
   Genes: CPMLCC_01233 or CPMLCC_02003

51. Lysophospholipase L2 (2-acylglycerophosphoethanolamine, n-C16:0), EC 3.1.1.5
   2-Acyl-sn-glycero-3-phosphoethanolamine (n-C16:0) + H2O → Sn-Glycero-3-phosphoethanolamine + H+ + Hexadecanoate (n-C16:0)  (cytosol)
   Genes: CPMLCC_00262 or CPMLCC_01964

52. Glycerophosphodiester phosphodiesterase (Glycerophosphoethanolamine), EC 3.1.4.2, 3.1.4.46
   Sn-Glycero-3-phosphoethanolamine + H2O → Ethanolamine + Glycerol 3-phosphate + H+  (cytosol)
   Genes: CPMLCC_01857 or CPMLCC_02580 or CPMLCC_02688

53. Lysophospholipase L2 (2-acylglycerophosphoethanolamine, n-C16:1)
   2-Acyl-sn-glycero-3-phosphoethanolamine (n-C16:1) + H2O → Sn-Glycero-3-phosphoethanolamine + H+ + Hexadecenoate (n-C16:1)  (cytosol)
   Genes: CPMLCC_01964

54. 2-acyl-glycerophospho-ethanolamine acyltransferase (n-C16:1)
   2-Acyl-sn-glycero-3-phosphoethanolamine (n-C16:1) + ATP + Hexadecenoate (n-C16:1) → AMP + Phosphatidylethanolamine (dihexadec-9enoyl, n-C16:1) + Diphosphate  (cytosol)
   Genes: CPMLCC_01233 or CPMLCC_02003

55. 2-acyl-glycerophospho-glycerol acyltransferase (n-C16:1)
   2-Acyl-sn-glycero-3-phosphoglycerol (n-C16:1) + ATP + Hexadecenoate (n-C16:1) → AMP + Phosphatidylglycerol (dihexadec-9-enoyl, n-C16:1) + Diphosphate  (cytosol)
   Genes: CPMLCC_01233 or CPMLCC_02003

56. Lysophospholipase L2 (2-acylglycerophosphoethanolamine, n-C18:1)
   2-Acyl-sn-glycero-3-phosphoethanolamine (n-C18:1) + H2O → Sn-Glycero-3-phosphoethanolamine + H+ + Octadecenoate (n-C18:1)  (cytosol)
   Genes: CPMLCC_01964

57. Lysophospholipase L2 (2-acylglycerophosphoglycerol, n-C16:0)
   2-Acyl-sn-glycero-3-phosphoglycerol (n-C16:0) + H2O → Glycerophosphoglycerol + H+ + Hexadecanoate (n-C16:0)  (cytosol)
   Genes: CPMLCC_01964

58. Glycerophosphodiester phosphodiesterase (Glycerophosphoglycerol), EC 3.1.4.46
   Glycerophosphoglycerol + H2O → Glycerol 3-phosphate + Glycerol + H+  (cytosol)
   Genes: CPMLCC_01857 or CPMLCC_02580

59. Lysophospholipase L2 (2-acylglycerophosphoglycerol, n-C16:1)
   2-Acyl-sn-glycero-3-phosphoglycerol (n-C16:1) + H2O → Glycerophosphoglycerol + H+ + Hexadecenoate (n-C16:1)  (cytosol)
   Genes: CPMLCC_01964

60. Lysophospholipase L2 (2-acylglycerophosphoglycerol, n-C18:1)
   2-Acyl-sn-glycero-3-phosphoglycerol (n-C18:1) + H2O → Glycerophosphoglycerol + H+ + Octadecenoate (n-C18:1)  (cytosol)
   Genes: CPMLCC_01964

61. Phosphatidylglycerol phosphate phosphatase (periplasm, n-C14:0), EC 3.1.3.27
   H2O + Phosphatidylglycerophosphate (didodecanoyl, n-C12:0) → Phosphatidylglycerol (didodecanoyl, n-C12:0) + Phosphate  (periplasm)

62. Cardiolipin synthase (periplasmic, n-C12:0)
   2 Phosphatidylglycerol (didodecanoyl, n-C12:0) ⇌ Cardiolipin (tetradodecanoyl, n-C12:0) + Glycerol  (periplasm)
   Genes: CPMLCC_03970

63. Cardiolipin hydrolase (periplasm, n-C12:0)
   Cardiolipin (tetradodecanoyl, n-C12:0) + H2O → H+ + 1,2-didodecanoyl-sn-glycerol 3-phosphate + Phosphatidylglycerol (didodecanoyl, n-C12:0)  (periplasm)

64. Phosphatidate phosphatase (periplasmic, n-C12:0)
   H2O + 1,2-didodecanoyl-sn-glycerol 3-phosphate → 1,2-Diacyl-sn-glycerol (didodecanoyl, n-C12:0) + Phosphate  (periplasm)

65. Phospholipase A1 (phosphatidylglycerol, n-C12:0) (periplasm)
   H2O + Phosphatidylglycerol (didodecanoyl, n-C12:0) → 2-Acyl-sn-glycero-3-phosphoglycerol (n-C12:0) + Dodecanoate (n-C12:0) + H+  (periplasm)

66. Cardiolipin synthase (periplasmic, n-C14:0)
   2 Phosphatidylglycerol (ditetradecanoyl, n-C14:0) ⇌ Cardiolipin (tetratetradecanoyl, n-C14:0) + Glycerol  (periplasm)
   Genes: CPMLCC_03970

67. Cardiolipin hydrolase (periplasm, n-C14:0)
   Cardiolipin (tetratetradecanoyl, n-C14:0) + H2O → H+ + 1,2-ditetradecanoyl-sn-glycerol 3-phosphate + Phosphatidylglycerol (ditetradecanoyl, n-C14:0)  (periplasm)

68. Phosphatidate phosphatase (periplasmic, n-C14:0)
   H2O + 1,2-ditetradecanoyl-sn-glycerol 3-phosphate → 1,2-Diacyl-sn-glycerol (ditetradecanoyl, n-C14:0) + Phosphate  (periplasm)

69. Phospholipase A1 (phosphatidylglycerol, n-C14:0) (periplasm)
   H2O + Phosphatidylglycerol (ditetradecanoyl, n-C14:0) → 2-Acyl-sn-glycero-3-phosphoglycerol (n-C14:0) + H+ + Tetradecanoate (n-C14:0)  (periplasm)

70. Cardiolipin synthase (periplasmic, n-C14:1)
   2 Phosphatidylglycerol (ditetradec-7-enoyl, n-C14:1) ⇌ Cardiolipin (tetratetradec-7-enoyl, n-C14:1) + Glycerol  (periplasm)
   Genes: CPMLCC_03970

71. Cardiolipin hydrolase (periplasm, n-C14:1)
   Cardiolipin (tetratetradec-7-enoyl, n-C14:1) + H2O → H+ + 1,2-ditetradec-7-enoyl-sn-glycerol 3-phosphate + Phosphatidylglycerol (ditetradec-7-enoyl, n-C14:1)  (periplasm)

72. Phosphatidate phosphatase (periplasmic, n-C14:1)
   H2O + 1,2-ditetradec-7-enoyl-sn-glycerol 3-phosphate → 1,2-Diacyl-sn-glycerol (ditetradec-7-enoyl, n-C14:1) + Phosphate  (periplasm)

73. Phospholipase A1 (phosphatidylglycerol, n-C14:1) (periplasm)
   H2O + Phosphatidylglycerol (ditetradec-7-enoyl, n-C14:1) → 2-Acyl-sn-glycero-3-phosphoglycerol (n-C14:1) + H+ + Tetradecenoate (n-C14:1)  (periplasm)

74. Cardiolipin synthase (periplasmic, n-C16:1)
   2 Phosphatidylglycerol (dihexadec-9-enoyl, n-C16:1) ⇌ Cardiolipin (tetrahexadec-9-enoyl, n-C16:1) + Glycerol  (periplasm)
   Genes: CPMLCC_03970

75. Cardiolipin hydrolase (periplasm, n-C16:1)
   Cardiolipin (tetrahexadec-9-enoyl, n-C16:1) + H2O → H+ + 1,2-dihexadec-9-enoyl-sn-glycerol 3-phosphate + Phosphatidylglycerol (dihexadec-9-enoyl, n-C16:1)  (periplasm)

76. Phosphatidate phosphatase (periplasmic, n-C16:1)
   H2O + 1,2-dihexadec-9-enoyl-sn-glycerol 3-phosphate → 1,2-Diacyl-sn-glycerol (dihexadec-9-enoyl, n-C16:1) + Phosphate  (periplasm)

77. Phospholipase A1 (phosphatidylglycerol, n-C16:1) (periplasm)
   H2O + Phosphatidylglycerol (dihexadec-9-enoyl, n-C16:1) → 2-Acyl-sn-glycero-3-phosphoglycerol (n-C16:1) + H+ + Hexadecenoate (n-C16:1)  (periplasm)

78. Cardiolipin synthase (periplasmic, n-C18:0)
   2 Phosphatidylglycerol (dioctadecanoyl, n-C18:0) ⇌ Cardiolipin (tetraoctadecanoyl, n-C18:0) + Glycerol  (periplasm)
   Genes: CPMLCC_03970

79. Cardiolipin hydrolase (periplasm, n-C18:0)
   Cardiolipin (tetraoctadecanoyl, n-C18:0) + H2O → H+ + 1,2-dioctadecanoyl-sn-glycerol 3-phosphate + Phosphatidylglycerol (dioctadecanoyl, n-C18:0)  (periplasm)

80. Phosphatidate phosphatase (periplasmic, n-C18:0)
   H2O + 1,2-dioctadecanoyl-sn-glycerol 3-phosphate → 1,2-Diacyl-sn-glycerol (dioctadecanoyl, n-C18:0) + Phosphate  (periplasm)

81. Phospholipase A1 (phosphatidylglycerol, n-C18:0) (periplasm)
   H2O + Phosphatidylglycerol (dioctadecanoyl, n-C18:0) → 2-Acyl-sn-glycero-3-phosphoglycerol (n-C18:0) + H+ + Octadecanoate (n-C18:0)  (periplasm)

82. Phosphatidylglycerol phosphate phosphatase (periplasm, n-C14:0)
   H2O + Phosphatidylglycerophosphate (ditetradecanoyl, n-C14:0) → Phosphatidylglycerol (ditetradecanoyl, n-C14:0) + Phosphate  (periplasm)

83. Phosphatidylglycerol phosphate phosphatase (periplasm, n-C14:1)
   H2O + Phosphatidylglycerophosphate (ditetradec-7-enoyl, n-C14:1) → Phosphatidylglycerol (ditetradec-7-enoyl, n-C14:1) + Phosphate  (periplasm)

84. Phosphatidylglycerol phosphate phosphatase (periplasm, n-C16:0), EC 3.1.3.27
   H2O + Phosphatidylglycerophosphate (dihexadecanoyl, n-C16:0) → Phosphatidylglycerol (dihexadecanoyl, n-C16:0) + Phosphate  (periplasm)

85. Phospholipase A1 (phosphatidylglycerol, n-C16:0) (periplasm)
   H2O + Phosphatidylglycerol (dihexadecanoyl, n-C16:0) → 2-Acyl-sn-glycero-3-phosphoglycerol (n-C16:0) + H+ + Hexadecanoate (n-C16:0)  (periplasm)

86. Phosphatidylglycerol phosphate phosphatase (periplasm, n-C16:1), EC 3.1.3.27
   H2O + Phosphatidylglycerophosphate (dihexadec-9-enoyl, n-C16:1) → Phosphatidylglycerol (dihexadec-9-enoyl, n-C16:1) + Phosphate  (periplasm)

87. Phosphatidylglycerol phosphate phosphatase (periplasm, n-C18:0), EC 3.1.3.27
   H2O + Phosphatidylglycerophosphate (dioctadecanoyl, n-C18:0) → Phosphatidylglycerol (dioctadecanoyl, n-C18:0) + Phosphate  (periplasm)

88. Phosphatidylglycerol phosphate phosphatase (periplasm, n-C18:1), EC 3.1.3.27
   H2O + Phosphatidylglycerophosphate (dioctadec-11-enoyl, n-C18:1) → Phosphatidylglycerol (dioctadec-11-enoyl, n-C18:1) + Phosphate  (periplasm)

89. Phospholipase A1 (phosphatidylglycerol, n-C18:1) (periplasm)
   H2O + Phosphatidylglycerol (dioctadec-11-enoyl, n-C18:1) → 2-Acyl-sn-glycero-3-phosphoglycerol (n-C18:1) + H+ + Octadecenoate (n-C18:1)  (periplasm)

90. Phospholipase A2 (phosphatidylglycerol, n-C18:1) (periplasm)
   H2O + Phosphatidylglycerol (dioctadec-11-enoyl, n-C18:1) → 1-Acyl-sn-glycero-3-phosphoglycerol (n-C18:1) + H+ + Octadecenoate (n-C18:1)  (periplasm)

91. Lysophospholipase L1  2 acylglycerophosphoglycerol  n C181   periplasm
   1-Acyl-sn-glycero-3-phosphoglycerol (n-C18:1) + H2O → Glycerophosphoglycerol + H+ + Vaccenic acid  (periplasm)
   Genes: CPMLCC_01470

92. Lysophospholipase L1 (2-acylglycerophosphoglycerol, n-C18:1) (periplasm)
   1-Acyl-sn-glycero-3-phosphoglycerol (n-C18:1) + H2O → Glycerophosphoglycerol + H+ + Octadecenoate (n-C18:1)  (periplasm)
   Genes: CPMLCC_04321

93. Phospholipase A1 (phosphatidate, n-C16:0) (periplasm), EC 3.1.1.32
   H2O + 1,2-dihexadecanoyl-sn-glycerol 3-phosphate → 2-hexadecanoyl-sn-glycerol 3-phosphate + Hexadecanoate (n-C16:0)  (periplasm)

94. Phospholipase A1 (phosphatidate, n-C18:1) (periplasm)
   H2O + 1,2-dioctadec-11-enoyl-sn-glycerol 3-phosphate → 2-octadec-11-enoyl-sn-glycerol 3-phosphate + Octadecenoate (n-C18:1)  (periplasm)

95. Phospholipase A1 (phosphatidylethanolamine, n-C12:0) (periplasm)
   H2O + Phosphatidylethanolamine (didodecanoyl, n-C12:0) → 2-Acyl-sn-glycero-3-phosphoethanolamine (n-C12:0) + Dodecanoate (n-C12:0) + H+  (periplasm)

96. Phospholipase A1 (phosphatidylethanolamine, n-C14:0) (periplasm)
   H2O + Phosphatidylethanolamine (ditetradecanoyl, n-C14:0) → 2-Acyl-sn-glycero-3-phosphoethanolamine (n-C14:0) + H+ + Tetradecanoate (n-C14:0)  (periplasm)

97. Phospholipase A1 (phosphatidylethanolamine, n-C14:1) (periplasm)
   H2O + Phosphatidylethanolamine (ditetradec-7-enoyl, n-C14:1) → 2-Acyl-sn-glycero-3-phosphoethanolamine (n-C14:1) + H+ + Tetradecenoate (n-C14:1)  (periplasm)

98. Phospholipase A1 (phosphatidylethanolamine, n-C16:1) (periplasm)
   H2O + Phosphatidylethanolamine (dihexadec-9enoyl, n-C16:1) → 2-Acyl-sn-glycero-3-phosphoethanolamine (n-C16:1) + H+ + Hexadecenoate (n-C16:1)  (periplasm)

99. Phospholipase A1 (phosphatidylethanolamine, n-C18:0) (periplasm), EC 3.1.1.32
   H2O + Phosphatidylethanolamine (dioctadecanoyl, n-C18:0) → 2-Acyl-sn-glycero-3-phosphoethanolamine (n-C18:0) + H+ + Octadecanoate (n-C18:0)  (periplasm)

100. Phospholipase A1 (phosphatidylethanolamine, n-C18:1) (periplasm)
   H2O + Phosphatidylethanolamine (dioctadec-11-enoyl, n-C18:1) → 2-Acyl-sn-glycero-3-phosphoethanolamine (n-C18:1) + H+ + Octadecenoate (n-C18:1)  (periplasm)

101. Phospholipase A2 (phosphatidylethanolamine, n-C18:1) (periplasm)
   H2O + Phosphatidylethanolamine (dioctadec-11-enoyl, n-C18:1) → 1-Acyl-sn-glycero-3-phosphoethanolamine (n-C18:1) + H+ + Octadecenoate (n-C18:1)  (periplasm)

102. Lysophospholipase L1  2 acylglycerophosphoethanolamine  n C181   periplasm
   1-Acyl-sn-glycero-3-phosphoethanolamine (n-C18:1) + H2O → Sn-Glycero-3-phosphoethanolamine + H+ + Vaccenic acid  (periplasm)
   Genes: CPMLCC_01470

103. Lysophospholipase L1 (2-acylglycerophosphoethanolamine, n-C18:1) (periplasm)
   1-Acyl-sn-glycero-3-phosphoethanolamine (n-C18:1) + H2O → Sn-Glycero-3-phosphoethanolamine + H+ + Octadecenoate (n-C18:1)  (periplasm)
   Genes: CPMLCC_04321

104. Diacylglycerol kinase (n-C16:1)
   1,2-Diacyl-sn-glycerol (dihexadec-9-enoyl, n-C16:1) + ATP → ADP + H+ + 1,2-dihexadec-9-enoyl-sn-glycerol 3-phosphate  (cytosol)

105. CDP-diacylglycerol synthetase (n-C16:1), EC 2.7.7.41
   CTP + H+ + 1,2-dihexadec-9-enoyl-sn-glycerol 3-phosphate → CDP-1,2-dihexadec-9-enoylglycerol + Diphosphate  (cytosol)
   Genes: CPMLCC_01328

106. Phosphatidate phosphatase (n-C16:1)
   H2O + 1,2-dihexadec-9-enoyl-sn-glycerol 3-phosphate → 1,2-Diacyl-sn-glycerol (dihexadec-9-enoyl, n-C16:1) + Phosphate  (cytosol)
   Genes: CPMLCC_04436

107. Diacylglycerol kinase (n-C18:0)
   1,2-Diacyl-sn-glycerol (dioctadecanoyl, n-C18:0) + ATP → ADP + H+ + 1,2-dioctadecanoyl-sn-glycerol 3-phosphate  (cytosol)

108. CDP-diacylglycerol synthetase (n-C18:0), EC 2.7.7.41
   CTP + H+ + 1,2-dioctadecanoyl-sn-glycerol 3-phosphate → CDP-1,2-dioctadecanoylglycerol + Diphosphate  (cytosol)
   Genes: CPMLCC_01328

109. Phosphatidate phosphatase (n-C18:0)
   H2O + 1,2-dioctadecanoyl-sn-glycerol 3-phosphate → 1,2-Diacyl-sn-glycerol (dioctadecanoyl, n-C18:0) + Phosphate  (cytosol)
   Genes: CPMLCC_04436

Genes: CPMLCC_01233, CPMLCC_02003, CPMLCC_00710, CPMLCC_00894, CPMLCC_01924, CPMLCC_01826, CPMLCC_03970, CPMLCC_01328, CPMLCC_01708, CPMLCC_02586, CPMLCC_03363, CPMLCC_01857, CPMLCC_02580, CPMLCC_02688, CPMLCC_01470, CPMLCC_04321, CPMLCC_01964, CPMLCC_00262, CPMLCC_04436, CPMLCC_04558, CPMLCC_02026